Glycine, serine and threonine metabolism in an organism or community that the file does not name
Subsystem of SRR9206125.asm1 (Gibbons-Lab/2021_microbiome_course_data), a genome-scale metabolic model of an organism or community that the file does not name. It holds 7 reactions and 9 genes.
The model file names no subsystems; reactions are grouped by the subsystem or pathway that their identifiers have in BiGG, VMH, KEGG or MetaCyc, so a group may be only a fragment of its pathway.

1. CHOLD3
   Choline + NADP+ => Betaine aldehyde + H+ + NADPH  (cytosol)
   Genes: k141_0_136 or k141_69_36

2. Betaine-aldehyde dehydrogenase, EC 1.2.1.8
   Betaine aldehyde + H2O + NAD+ => Glycine betaine + 2 H+ + NADH  (cytosol)
   Rhea 15305, 15306; KEGG R02565; MetaNetX MNXR96237

3. Glycine-cleavage complex, EC 1.4.4.2
   Glycine + H+ + Lipoylprotein S2X => S Aminomethyldihydrolipoylprotein CH6NS2X + CO2  (cytosol)
   Genes: k141_46_38 or (k141_0_15 and k141_46_38) or (k141_16_25 and k141_46_38) or (k141_16_25 and k141_46_38 and k141_70_171)
   KEGG R03425; MetaNetX MNXR100067

4. 2-Oxobutanoate dehydrogenase, cytosolic
   2-Oxobutanoate + CoA + NAD+ => CO2 + NADH + Propanoyl-CoA  (cytosol)
   Genes: k141_70_171 or k141_9_1
   Rhea 33223, 33224; MetaNetX MNXR102133

5. SERDA
   L-Serine => 2-aminoprop-2-enoate + H2O + H+  (cytosol)
   Genes: k141_0_64

6. APDH
   2-aminoprop-2-enoate + H2O + H+ => Ammonium + Pyruvate  (cytosol)

7. Serine racemase, EC 5.1.1.10, 5.1.1.18
   L-Serine <=> D-Serine  (cytosol)
   Genes: k141_71_41
   Rhea 10980, 10981; KEGG R00589; MetaNetX MNXR104348